butanol and isobutanol biosynthesis (engineered) in an organism or community that the file does not name
Subsystem of MAG1 (Sahak212/metabolic_models), a genome-scale metabolic model of an organism or community that the file does not name. It holds 7 reactions and 3 genes.

- H+ + Pyruvate + TPP => CO2 + 2-Hydroxyethyl-ThPP in the cytosol. pyruvate:thiamin diphosphate acetaldehydetransferase (decarboxylating) (EC 4.1.1.1), encoded by gnl_Prokka_MAG1_2_2293949_2292282.
- TPP + Acetaldehyde <=> 2-Hydroxyethyl-ThPP in the cytosol. rxn00544 (EC 4.1.1.1), encoded by gnl_Prokka_MAG1_2_2293955_2292339.
- H+ + Pyruvate => CO2 + Acetaldehyde in the cytosol. pyruvate carboxy-lyase (acetaldehyde-forming) (EC 4.1.1.1), encoded by gnl_Prokka_MAG1_2_2293955_2292339.
- NAD + D-erythro-3-Methylmalate => CO2 + NADH + 2-Oxobutyrate in the cytosol. (2R,3S)-3-methylmalate:NAD+ oxidoreductase (EC 1.1.1.85), encoded by gnl_Prokka_MAG1_2_1159962_1160912.
- NAD + 3-Isopropylmalate <=> H+ + NADH + 2-isopropyl-3-oxosuccinate in the cytosol. 3-Isopropylmalate:NAD+ oxidoreductase (EC 1.1.1.85), encoded by gnl_Prokka_MAG1_2_1159962_1160912.
- NAD + 3-Isopropylmalate => CO2 + NADH + 4MOP in the cytosol. 3-isopropylmalate dehydrogenase (EC 1.1.1.85), encoded by gnl_Prokka_MAG1_2_1159962_1160912.
- H+ + 4MOP => CO2 + 3-Methylbutanal in the cytosol. 4-Methyl-2-oxopentanoate decarboxylase (EC 4.1.1.1), encoded by gnl_Prokka_MAG1_2_2293955_2292339.

Genes: gnl_Prokka_MAG1_2_2293949_2292282, gnl_Prokka_MAG1_2_2293955_2292339, gnl_Prokka_MAG1_2_1159962_1160912